One subsystem of TobliquusAS611_SEED_model (emilpaulitz/PCM), a genome-scale metabolic model of an organism or community that the file does not name: 3 reactions.
The model file names no subsystems; reactions are grouped by the subsystem or pathway that their identifiers have in BiGG, VMH, KEGG or MetaCyc, so a group may be only a fragment of its pathway.

1. transport of PEP d0
   Phosphoenolpyruvate [stroma_0] ⇌ Phosphoenolpyruvate [cytosol_0]
   Genes: unknown gene

2. transport of PEP m0
   Phosphoenolpyruvate [mitochondria_0] ⇌ Phosphoenolpyruvate [cytosol_0]
   Genes: unknown gene

3. transport of PEP x0
   Phosphoenolpyruvate [peroxisome_0] ⇌ Phosphoenolpyruvate [cytosol_0]
   Genes: unknown gene

Subsystem: C4 photosynthetic carbon assimilation cycle, PEPCK type